agita_genomic (mishakula-group/Dechloromonas_agitata_GSM): glycolysis I (from glucose 6-phosphate)
Organism: an organism or community that the file does not name
43 reactions and 11 genes.

1. 2-phospho-D-glycerate hydro-lyase (phosphoenolpyruvate-forming) (ENO), EC 4.2.1.11
   2-Phospho-D-glycerate-c0 <-> H2O-c0 + Phosphoenolpyruvate-c0  (cytosol)
   Genes: NZ_KI912532_1_2787620_2786340

2. ATP:pyruvate,water phosphotransferase (PPS), EC 2.7.9.2
   H2O-c0 + Pyruvate-c0 + ATP-c0 -> Phosphate-c0 + 3 H+-c0 + AMP-c0 + Phosphoenolpyruvate-c0  (cytosol)
   Genes: NZ_KI912532_1_2823158_2820798

3. ATP:pyruvate 2-O-phosphotransferase (PYK), EC 2.7.1.40
   H+-c0 + ADP-c0 + Phosphoenolpyruvate-c0 -> Pyruvate-c0 + ATP-c0  (cytosol)
   Genes: NZ_KI912532_1_320533_321948

4. ATP:D-fructose-6-phosphate 1-phosphotransferase (rxn00545_c0), EC 2.7.1.11
   ATP-c0 + D-fructose-6-phosphate -> H+-c0 + ADP-c0 + D-fructose-1,6-bisphosphate-c0  (cytosol)

5. ATP:3-phospho-D-glycerate 1-phosphotransferase (PGK), EC 2.7.2.3
   ATP-c0 + 3-Phosphoglycerate-c0 <-> ADP-c0 + 1,3-Bisphospho-D-glycerate-c0  (cytosol)
   Genes: NZ_KI912532_1_319259_320434

6. D-glyceraldehyde-3-phosphate:NAD+ oxidoreductase (phosphorylating) (GAPD), EC 1.2.1.12
   Phosphate-c0 + NAD-c0 + Glyceraldehyde3-phosphate-c0 <-> H+-c0 + NADH-c0 + 1,3-Bisphospho-D-glycerate-c0  (cytosol)
   Genes: NZ_KI912532_1_317115_318125 or NZ_KI912532_1_318216_319217

7. GTP:pyruvate 2-O-phosphotransferase (GTPOPm), EC 2.7.1.40
   H+-c0 + Phosphoenolpyruvate-c0 + GDP-c0 -> Pyruvate-c0 + GTP-c0  (cytosol)
   Genes: NZ_KI912532_1_320533_321948

8. CTP:pyruvate 2-O-phosphotransferase (PYK4), EC 2.7.1.40
   H+-c0 + Phosphoenolpyruvate-c0 + CDP-c0 -> Pyruvate-c0 + CTP-c0  (cytosol)
   Genes: NZ_KI912532_1_320533_321948

9. CTP:D-fructose-6-phosphate 1-phosphotransferase (rxn00554_c0), EC 2.7.1.11
   CTP-c0 + D-fructose-6-phosphate -> H+-c0 + CDP-c0 + D-fructose-1,6-bisphosphate-c0  (cytosol)

10. D-Fructose-1,6-bisphosphate 1-phosphohydrolase (rxn00549_c0), EC 3.1.3.11
   H2O-c0 + D-fructose-1,6-bisphosphate-c0 -> Phosphate-c0 + D-fructose-6-phosphate  (cytosol)
   Genes: NZ_KI912532_1_313208_314212

11. UTP:D-fructose-6-phosphate 1-phosphotransferase (rxn00556_c0), EC 2.7.1.11
   UTP-c0 + D-fructose-6-phosphate -> H+-c0 + UDP-c0 + D-fructose-1,6-bisphosphate-c0  (cytosol)

12. D-fructose-1,6-bisphosphate D-glyceraldehyde-3-phosphate-lyase (glycerone-phosphate-forming) (FBA), EC 4.1.2.13, 4.1.2.7
   D-fructose-1,6-bisphosphate-c0 <-> Glycerone-phosphate-c0 + Glyceraldehyde3-phosphate-c0  (cytosol)
   Genes: NZ_KI912532_1_322008_323066

13. D-glyceraldehyde-3-phosphate aldose-ketose-isomerase (TPI), EC 5.3.1.1
   Glyceraldehyde3-phosphate-c0 <-> Glycerone-phosphate-c0  (cytosol)
   Genes: NZ_KI912532_1_23876_23139

14. Sedoheptulose 1,7-bisphosphate D-glyceraldehyde-3-phosphate-lyase (FBA3), EC 4.1.2.13, 4.1.2.7
   Sedoheptulose 1,7-bisphosphate-c0 <-> Glycerone-phosphate-c0 + D-Erythrose4-phosphate-c0  (cytosol)
   Genes: NZ_KI912532_1_322008_323066

15. D-Fructose 1-phosphate D-glyceraldehyde-3-phosphate-lyase (FBA2), EC 4.1.2.13, 4.1.2.7
   D-fructose-1-phosphate-c0 <-> Glycerone-phosphate-c0 + D-Glyceraldehyde-c0  (cytosol)
   Genes: NZ_KI912532_1_322008_323066

16. beta-D-fructose-1,6-bisphosphate D-glyceraldehyde-3-phosphate-lyase (glycerone-phosphate-forming) (rxn15116_c0), EC 4.1.2.13, 4.1.2.7
   beta-D-Fructose 1,6-bisphosphate-c0 <-> Glycerone-phosphate-c0 + Glyceraldehyde3-phosphate-c0  (cytosol)
   Genes: NZ_KI912532_1_322008_323066

17. UTP:pyruvate 2-O-phosphotransferase (PYK2), EC 2.7.1.40
   H+-c0 + UDP-c0 + Phosphoenolpyruvate-c0 -> Pyruvate-c0 + UTP-c0  (cytosol)
   Genes: NZ_KI912532_1_320533_321948

18. UTP:Sedoheptulose 7-phosphate 1-phosphotransferase (rxn01347_c0), EC 2.7.1.11
   UTP-c0 + Sedoheptulose7-phosphate-c0 -> H+-c0 + UDP-c0 + Sedoheptulose 1,7-bisphosphate-c0  (cytosol)

19. ITP:pyruvate 2-O-phosphotransferase (PYK5), EC 2.7.1.40
   H+-c0 + Phosphoenolpyruvate-c0 + IDP-c0 -> Pyruvate-c0 + ITP-c0  (cytosol)
   Genes: NZ_KI912532_1_320533_321948

20. ITP:D-fructose-6-phosphate 1-phosphotransferase (rxn00557_c0), EC 2.7.1.11
   ITP-c0 + D-fructose-6-phosphate -> H+-c0 + IDP-c0 + D-fructose-1,6-bisphosphate-c0  (cytosol)

21. dATP:pyruvate 2-O-phosphotransferase (DAPOP), EC 2.7.1.40
   H+-c0 + Phosphoenolpyruvate-c0 + dADP-c0 -> Pyruvate-c0 + dATP-c0  (cytosol)
   Genes: NZ_KI912532_1_320533_321948

22. dGTP:pyruvate 2-O-phosphotransferase (AGPOP), EC 2.7.1.40
   H+-c0 + Phosphoenolpyruvate-c0 + dGDP-c0 -> Pyruvate-c0 + dGTP-c0  (cytosol)
   Genes: NZ_KI912532_1_320533_321948

23. NTP:pyruvate O2-phosphotransferase (rxn01667_c0), EC 2.7.1.40
   H+-c0 + Phosphoenolpyruvate-c0 + NDP -> Pyruvate-c0 + NTP  (cytosol)
   Genes: NZ_KI912532_1_320533_321948

24. ITP:Sedoheptulose 7-phosphate 1-phosphotransferase (rxn01348_c0), EC 2.7.1.11
   ITP-c0 + Sedoheptulose7-phosphate-c0 -> H+-c0 + IDP-c0 + Sedoheptulose 1,7-bisphosphate-c0  (cytosol)

25. ITP:D-Tagatose 6-phosphate 1-phosphotransferase (rxn02317_c0), EC 2.7.1.11
   ITP-c0 + D-Tagatose 6-phosphate-c0 -> H+-c0 + IDP-c0 + D-Tagatose 1,6-biphosphate-c0  (cytosol)

26. ITP:D-fructose-6-phosphate 1-phosphotransferase (rxn15066_c0), EC 2.7.1.11
   ITP-c0 + beta-D-Fructose 6-phosphate-c0 -> H+-c0 + IDP-c0 + beta-D-Fructose 1,6-bisphosphate-c0  (cytosol)

27. beta-D-Fructose 1,6-bisphosphate 1-phosphohydrolase (rxn15494_c0), EC 3.1.3.11
   H2O-c0 + beta-D-Fructose 1,6-bisphosphate-c0 -> Phosphate-c0 + beta-D-Fructose 6-phosphate-c0  (cytosol)
   Genes: NZ_KI912532_1_313208_314212

28. CTP:D-fructose-6-phosphate 1-phosphotransferase (rxn15063_c0), EC 2.7.1.11
   CTP-c0 + beta-D-Fructose 6-phosphate-c0 -> H+-c0 + CDP-c0 + beta-D-Fructose 1,6-bisphosphate-c0  (cytosol)

29. Fructose-bisphosphatase (rxn33589_c0), EC 3.1.3.11
   H2O-c0 + beta-D-Fructose 1,6-bisphosphate-c0 -> Phosphate-c0 + D-fructose-6-phosphate  (cytosol)
   Genes: NZ_KI912532_1_313208_314212

30. D-glucose-6-phosphate aldose-ketose-isomerase (rxn00558_c0), EC 5.3.1.9
   D-glucose-6-phosphate-c0 <-> D-fructose-6-phosphate  (cytosol)
   Genes: NZ_KI912532_1_1506005_1504437

31. beta-D-Glucose 6-phosphate ketol-isomerase (rxn02380_c0), EC 5.3.1.9
   beta-D-Glucose 6-phosphate-c0 <-> D-fructose-6-phosphate  (cytosol)
   Genes: NZ_KI912532_1_1506005_1504437

32. UTP:D-fructose-6-phosphate 1-phosphotransferase (rxn15065_c0), EC 2.7.1.11
   UTP-c0 + beta-D-Fructose 6-phosphate-c0 -> H+-c0 + UDP-c0 + beta-D-Fructose 1,6-bisphosphate-c0  (cytosol)

33. alpha-D-Glucose 6-phosphate ketol-isomerase (rxn15364_c0), EC 5.3.1.9
   alpha-D-Glucose 6-phosphate-c0 <-> beta-D-Fructose 6-phosphate-c0  (cytosol)
   Genes: NZ_KI912532_1_1506005_1504437

34. ATP:D-fructose-6-phosphate 1-phosphotransferase (rxn15493_c0), EC 2.7.1.11
   ATP-c0 + beta-D-Fructose 6-phosphate-c0 -> H+-c0 + ADP-c0 + beta-D-Fructose 1,6-bisphosphate-c0  (cytosol)

35. UTP:D-Tagatose 6-phosphate 1-phosphotransferase (rxn02316_c0), EC 2.7.1.11
   UTP-c0 + D-Tagatose 6-phosphate-c0 -> H+-c0 + UDP-c0 + D-Tagatose 1,6-biphosphate-c0  (cytosol)

36. CTP:Sedoheptulose 7-phosphate 1-phosphotransferase (rxn01346_c0), EC 2.7.1.11
   CTP-c0 + Sedoheptulose7-phosphate-c0 -> H+-c0 + CDP-c0 + Sedoheptulose 1,7-bisphosphate-c0  (cytosol)

37. CTP:D-Tagatose 6-phosphate 1-phosphotransferase (rxn02315_c0), EC 2.7.1.11
   CTP-c0 + D-Tagatose 6-phosphate-c0 -> H+-c0 + CDP-c0 + D-Tagatose 1,6-biphosphate-c0  (cytosol)

38. ATP:Sedoheptulose 7-phosphate 1-phosphotransferase (PFK_3), EC 2.7.1.11
   ATP-c0 + Sedoheptulose7-phosphate-c0 -> H+-c0 + ADP-c0 + Sedoheptulose 1,7-bisphosphate-c0  (cytosol)

39. ATP:D-tagatose-6-phosphate 1-phosphotransferase (PFK_2), EC 2.7.1.11
   ATP-c0 + D-Tagatose 6-phosphate-c0 -> H+-c0 + ADP-c0 + D-Tagatose 1,6-biphosphate-c0  (cytosol)

40. 2,3-bisphospho-D-glycerate 2-phosphohydrolase (rxn01104_c0), EC 5.4.2.11, 3.1.3.13
   H2O-c0 + DPG-c0 -> Phosphate-c0 + 2 H+-c0 + 3-Phosphoglycerate-c0  (cytosol)

41. 2-Phospho-D-glycerate 2,3-phosphomutase (PGM), EC 5.4.2.12
   2-Phospho-D-glycerate-c0 <-> 3-Phosphoglycerate-c0  (cytosol)
   Genes: NZ_KI912532_1_602523_600925

42. 3-Phospho-D-erythronate hydro-lyase (rxn02936_c0), EC 4.2.1.11
   3-Phospho-D-erythronate <-> H2O-c0 + Phosphoenol-4-deoxy-3-tetrulosonate  (cytosol)
   Genes: NZ_KI912532_1_2787620_2786340

43. alpha-D-Glucose 6-phosphate ketol-isomerase (rxn01977_c0), EC 5.3.1.9
   D-glucose-6-phosphate-c0 <-> beta-D-Glucose 6-phosphate-c0  (cytosol)
   Genes: NZ_KI912532_1_1506005_1504437